Cofactor and Prosthetic Group Biosynthesis in Sutterella parvirubra YIT 11816
Subsystem of EMBL GEMs Sutterella parvirubra YIT 11816, a genome-scale metabolic model of Sutterella parvirubra YIT 11816. It holds 93 reactions and 72 genes.
The model file names no subsystems; reactions are grouped by the subsystem or pathway that their identifiers have in BiGG, VMH, KEGG or MetaCyc, so a group may be only a fragment of its pathway.

reaction | equation | compartment | EC | gene rule | PMID
ADCL: 4-aminobenzoate synthase | 4-amino-4-deoxychorismate → 4-Aminobenzoate + H+ + Pyruvate | cytosol | 4.1.3.38 | WP_008543764.1 | -
DHPS2: Dihydropteroate synthase | 4-Aminobenzoate + 6-hydroxymethyl-dihydropterin pyrophosphate → Dihydropteroate + Diphosphate | cytosol | 2.5.1.15 | WP_040763284.1 | -
DHFS: Dihydrofolate synthase | ATP + Dihydropteroate + L-Glutamate → ADP + 7,8-Dihydrofolate + H+ + Phosphate | cytosol | 6.3.2.17 | WP_008542366.1 | -
DHFR: Dihydrofolate reductase | 7,8-Dihydrofolate + H+ + NADPH ⇌ NADP+ + 5,6,7,8-Tetrahydrofolate | cytosol | 1.5.1.3 | WP_008540659.1 | -
DXPS: 1-deoxy-D-xylulose 5-phosphate synthase | Glyceraldehyde 3-phosphate + H+ + Pyruvate → CO2 + 1-deoxy-D-xylulose 5-phosphate | cytosol | 2.2.1.7 | WP_087943864.1 | -
DXPRIi: 1-deoxy-D-xylulose reductoisomerase | 1-deoxy-D-xylulose 5-phosphate + H+ + NADPH → 2-C-methyl-D-erythritol 4-phosphate + NADP+ | cytosol | 1.1.1.267 | WP_008543584.1 | -
MEPCT: 2-C-methyl-D-erythritol 4-phosphate cytidylyltransferase | 2-C-methyl-D-erythritol 4-phosphate + CTP + H+ → 4-(cytidine 5'-diphospho)-2-C-methyl-D-erythritol + Diphosphate | cytosol | 2.7.7.60 | - | -
CDPMEK: 4-(cytidine 5'-diphospho)-2-C-methyl-D-erythritol kinase | 4-(cytidine 5'-diphospho)-2-C-methyl-D-erythritol + ATP → 2-phospho-4-(cytidine 5'-diphospho)-2-C-methyl-D-erythritol + ADP + H+ | cytosol | 2.7.1.148 | WP_008543424.1 | -
MECDPS: 2-C-methyl-D-erythritol 2,4-cyclodiphosphate synthase | 2-phospho-4-(cytidine 5'-diphospho)-2-C-methyl-D-erythritol → 2-C-methyl-D-erythritol 2,4-cyclodiphosphate + CMP | cytosol | 4.6.1.12 | WP_008541740.1 | -
MECDPDH2: 2C-methyl-D-erythritol 2,4 cyclodiphosphate dehydratase | 2-C-methyl-D-erythritol 2,4-cyclodiphosphate + NADH → 1-hydroxy-2-methyl-2-(E)-butenyl 4-diphosphate + H2O + NAD+ | cytosol | - | WP_008542644.1 | -
DMPPS: 1-hydroxy-2-methyl-2-(E)-butenyl 4-diphosphate reductase (dmpp) | H+ + 1-hydroxy-2-methyl-2-(E)-butenyl 4-diphosphate + NADH → Dimethylallyl diphosphate + H2O + NAD+ | cytosol | 1.17.1.2 | WP_008540876.1 or WP_008543079.1 | -
DMATT: Dimethylallyltranstransferase | Dimethylallyl diphosphate + Isopentenyl diphosphate → Geranyl diphosphate + Diphosphate | cytosol | 2.5.1.1 | WP_008543688.1 | -
GRTT: Geranyltranstransferase | Geranyl diphosphate + Isopentenyl diphosphate → Farnesyl diphosphate + Diphosphate | cytosol | 2.5.1.10 | WP_008543688.1 | -
OCTDPS: Octaprenyl pyrophosphate synthase | Farnesyl diphosphate + 5 Isopentenyl diphosphate → All-trans-Octaprenyl diphosphate + 5 Diphosphate | cytosol | 2.5.1.90 | WP_008542053.1 | -
DHNAOT: 1,4-dihydroxy-2-naphthoate octaprenyltransferase | 1,4-Dihydroxy-2-naphthoate + All-trans-Octaprenyl diphosphate → 2-Demethylmenaquinone 8 + CO2 + H+ + Diphosphate | cytosol | - | WP_008540336.1 | -
AMMQT8_2: S-adenosylmethione:2-demethylmenaquinone methyltransferase | 2-Demethylmenaquinone 8 + S-Adenosyl-L-methionine → S-Adenosyl-L-homocysteine + H+ + Menaquinone 8 | cytosol | - | WP_008542478.1 | -
DHNAOT4: 1,4-dihydroxy-2-naphthoate octaprenyltransferase | 1,4-Dihydroxy-2-naphthoate + H+ + All-trans-Octaprenyl diphosphate → 2-Demethylmenaquinol 8 + CO2 + Diphosphate | cytosol | 2.5.1.74 | WP_008540336.1 | -
AMMQLT8: S-adenosylmethione:2-demthylmenaquinole methyltransferase (menaquinone 8) | 2-Demethylmenaquinol 8 + S-Adenosyl-L-methionine → S-Adenosyl-L-homocysteine + H+ + Menaquinol 8 | cytosol | 2.1.1.163 | WP_008542478.1 | -
UDCPDPS: Undecaprenyl diphosphate synthase | Farnesyl diphosphate + 8 Isopentenyl diphosphate → 8 Diphosphate + Undecaprenyl diphosphate | cytosol | 2.5.1, 2.5.1.31, 2.5.1. | WP_008543603.1 | -
IPDPS: 1-hydroxy-2-methyl-2-(E)-butenyl 4-diphosphate reductase (ipdp) | H+ + 1-hydroxy-2-methyl-2-(E)-butenyl 4-diphosphate + NADH → H2O + Isopentenyl diphosphate + NAD+ | cytosol | 1.17.1.2 | WP_008540876.1 or WP_008543079.1 | -
PDX5PS: Pyridoxine 5'-phosphate synthase | 1-deoxy-D-xylulose 5-phosphate + NAD+ + O-Phospho-4-hydroxy-L-threonine → CO2 + H+ + 2 H2O + NADH + Pyridoxine 5'-phosphate + Phosphate | cytosol | - | WP_008543165.1 and WP_008543946.1 | -
PDX5POi: Pyridoxine 5'-phosphate oxidase | O2 + Pyridoxine 5'-phosphate → Hydrogen peroxide + Pyridoxal 5'-phosphate | cytosol | 1.4.3.5 | WP_008540596.1 | -
ALATA_L2: Alanine transaminase | L-Alanine + Pyridoxal 5'-phosphate → Pyridoxamine 5'-phosphate + Pyruvate | cytosol | - | - | -
PYAM5PO: Pyridoxamine 5'-phosphate oxidase | H2O + O2 + Pyridoxamine 5'-phosphate → Hydrogen peroxide + Ammonium + Pyridoxal 5'-phosphate | cytosol | 1.4.3.5 | WP_008540596.1 | -
THZPSN: Thiazole phosphate synthesis | ATP + L-Cysteine + 1-deoxy-D-xylulose 5-phosphate + L-Tyrosine → 4-Methyl-5-(2-phosphoethyl)-thiazole + L-Alanine + AMP + CO2 + H+ + H2O + Diphosphate + 4-Hydroxy-benzyl alcohol | cytosol | - | WP_008542314.1 or WP_008543253.1 | -
TMPPP: Thiamine-phosphate diphosphorylase | 2-Methyl-4-amino-5-hydroxymethylpyrimidine diphosphate + 4-Methyl-5-(2-phosphoethyl)-thiazole + H+ → Diphosphate + Thiamin monophosphate | cytosol | 2.5.1.3 | WP_008542753.1 | -
TMPK: Thiamine-phosphate kinase | ATP + Thiamin monophosphate → ADP + Thiamine diphosphate | cytosol | 2.7.4.16 | WP_008543253.1 | -
BTS3r: Biotin synthase | Dethiobiotin + 2 Sulfur ⇌ Biotin + Hydrogen sulfide | cytosol | 2.8.1.6 | WP_008543506.1 | -
CPMPS: Cyclic pyranopterin monophosphate synthase | GTP + H2O → Cyclic pyranopterin monophosphate + Diphosphate | cytosol | 4.1.99.18 | WP_008543134.1 and WP_008543915.1 | -
MPTS: Molybdopterin synthase | Cyclic pyranopterin monophosphate + Cu2+ + 2 MoaD Protein with thiocarboxylate → 5 H+ + 2 MoaD Protein with carboxylate + Molybdopterin | cytosol | - | WP_008541243.1 and WP_008541245.1 | -
MPTSS: Molybdopterin synthase sulfurylase | ATP + H+ + MoaD Protein with carboxylate → MoaD Protein with bound AMP + Diphosphate | cytosol | - | WP_008543461.1 | -
MOADSUx: MoaD sulfuration (nadh, assumed) | IscS with bound sulfur + MoaD Protein with bound AMP + NADH → AMP + IscS sulfur acceptor protein + MoaD Protein with thiocarboxylate + NAD+ | cytosol | - | WP_008541245.1 and WP_008542729.1 | -
ICYSDS: ISC Cysteine desulfuration | L-Cysteine + IscS sulfur acceptor protein → L-Alanine + IscS with bound sulfur | cytosol | - | WP_008542729.1 | -
I2FE2SR: ISC [2Fe-2S] regeneration | [2Fe-1S] desulfurated iron-sulfur cluster + IscS with bound sulfur + IscU scaffold protein → 4 H+ + IscS sulfur acceptor protein + IscU with bound [2Fe-2S] cluster | cytosol | - | WP_008542728.1 and WP_008542729.1 | -
I2FE2ST: ISC [2Fe-2S] Transfer | 4 H+ + IscU with bound [2Fe-2S] cluster → [2Fe-2S] iron-sulfur cluster + IscU scaffold protein | cytosol | - | WP_008542727.1 and WP_008542728.1 | -
BTS5: Biotin synthase | [2Fe-2S] iron-sulfur cluster + S-Adenosyl-L-methionine + Dethiobiotin → [2Fe-1S] desulfurated iron-sulfur cluster + Biotin + 5'-Deoxyadenosine + H+ + L-Methionine | cytosol | - | - | -
5DOAN: 5'-deoxyadenosine nuclosidase | 5'-Deoxyadenosine + H2O → 5'-deoxyribose + Adenine | cytosol | - | - | -
MPTAT: Molybdopterin adenylyltransferase | ATP + H+ + Molybdopterin → Adenylated molybdopterin + Diphosphate | cytosol | 2.7.7.75 | WP_087943801.1 | -
BMOCOS: Bis-molybdenum cofactor synthase | Molybdenum cofactor + Adenylated molybdopterin → AMP + Bis-molybdenum cofactor + Cu2+ | cytosol | - | WP_008541247.1 | -
BMOGDS1: Bis-molybdopterin guanine dinucleotide synthase (single GDP) | Bis-molybdenum cofactor + GTP + H+ → Bis-molybdopterin mono-guanine dinucleotide + Diphosphate | cytosol | - | - | -
BMOGDS2: Bis-molybdopterin guanine dinucleotide synthase | Bis-molybdopterin mono-guanine dinucleotide + GTP + H+ → Bis-molybdopterin guanine dinucleotide + Diphosphate | cytosol | - | - | -
MOCOS: Molybdenum cofactor synthase | 2 H+ + Molybdate + Adenylated molybdopterin → AMP + Cu2+ + H2O + Molybdenum cofactor | cytosol | - | WP_008541247.1 | -
E4PD: Erythrose 4-phosphate dehydrogenase | D-Erythrose 4-phosphate + H2O + NAD+ ⇌ 4-Phospho-D-erythronate + 2 H+ + NADH | cytosol | 1.2.1.72 | - | -
PERD: Erythronate 4-phosphate (4per) dehydrogenase | 4-Phospho-D-erythronate + NAD+ ⇌ H+ + NADH + 2-Oxo-3-hydroxy-4-phosphobutanoate | cytosol | 1.1.1.290 | - | -
OHPBAT: O-Phospho-4-hydroxy-L-threonine:2-oxoglutarate aminotransferase | L-Glutamate + 2-Oxo-3-hydroxy-4-phosphobutanoate ⇌ 2-Oxoglutarate + O-Phospho-4-hydroxy-L-threonine | cytosol | 2.6.1.52 | - | -
4HTHRS: 4-Hydroxy-L-threonine synthase | H2O + O-Phospho-4-hydroxy-L-threonine → 4-Hydroxy-L-threonine + Phosphate | cytosol | 4.2.3.1 | WP_008542612.1 | -
4HTHRK: 4-Hydroxy-L-threonine kinase | 4-Hydroxy-L-threonine + ATP → ADP + H+ + O-Phospho-4-hydroxy-L-threonine | cytosol | 2.7.1 | - | -
FADRx: FAD reductase | FAD + H+ + NADH → FADH2 + NAD+ | cytosol | 1.5.1.45 | WP_008542755.1 | -
GDPDPK: GDP diphosphokinase | ATP + GDP → AMP + H+ + Guanosine 3',5'-bis(diphosphate) | cytosol | 2.7.6.5 | WP_008542682.1 or WP_008542821.1 | -
PPGPPDP: Guanosine-3',5'-bis(diphosphate) 3'-diphosphatase | H2O + Guanosine 3',5'-bis(diphosphate) → GDP + Diphosphate | cytosol | 3.1.7.2 | WP_008542821.1 | -
GTHRDHpp: Glutathione hydralase (periplasmic) | Reduced glutathione + H2O → Cys-Gly + L-Glutamate | periplasm | 3.4.19, 3.4.19.13 | - | -
GTPCI: GTP cyclohydrolase I | GTP + H2O → 2-Amino-4-hydroxy-6-(erythro-1,2,3-trihydroxypropyl)dihydropteridine triphosphate + Formate + H+ | cytosol | 3.5.4.16 | WP_008541286.1 or WP_008541803.1 | -
DNTPPA: Dihydroneopterin triphosphate pyrophosphatase | 2-Amino-4-hydroxy-6-(erythro-1,2,3-trihydroxypropyl)dihydropteridine triphosphate + H2O → Dihydroneopterin monophosphate + H+ + Diphosphate | cytosol | 3.6.1.67 | WP_008541796.1 or WP_008542048.1 or WP_008543285.1 or WP_050816160.1 | -
DNMPPA: Dihydroneopterin monophosphate dephosphorylase | Dihydroneopterin monophosphate + H2O → Dihydroneopterin + Phosphate | cytosol | 3.6.1.- | WP_008541796.1 or WP_050816160.1 | -
DHNPA2r: Dihydroneopterin aldolase reversible | Dihydroneopterin ⇌ 6-hydroxymethyl dihydropterin + Glycolaldehyde | cytosol | 4.1.2.25 | - | -
HPPK2: 6-hydroxymethyl-dihydropterin pyrophosphokinase | 6-hydroxymethyl dihydropterin + ATP → 6-hydroxymethyl-dihydropterin pyrophosphate + AMP + H+ | cytosol | 2.7.6.3 | WP_040763258.1 | -
GTPDPK: GTP diphosphokinase | ATP + GTP → AMP + Guanosine 3'-diphosphate 5'-triphosphate + H+ | cytosol | 2.7.6.5 | WP_008541394.1 or WP_008542682.1 | -
GDPTPDP: Guanosine 3'-diphosphate 5'-triphosphate 3'-diphosphatase | Guanosine 3'-diphosphate 5'-triphosphate + H2O → GTP + Diphosphate | cytosol | 3.1.7.2 | WP_008542821.1 | -
GTPDPDP: Guanosine-5'-triphosphate,3'-diphosphate diphosphatase | Guanosine 3'-diphosphate 5'-triphosphate + H2O → H+ + Phosphate + Guanosine 3',5'-bis(diphosphate) | cytosol | 3.6.1.40 | WP_008543445.1 | -
HETZK: Hydroxyethylthiazole kinase | 4-Methyl-5-(2-hydroxyethyl)-thiazole + ATP → 4-Methyl-5-(2-phosphoethyl)-thiazole + ADP + H+ | cytosol | 2.7.1.50 | WP_008542755.1 | -
HMPK1: Hydroxymethylpyrimidine kinase (ATP) | 4-Amino-5-hydroxymethyl-2-methylpyrimidine + ATP → 4-Amino-2-methyl-5-phosphomethylpyrimidine + ADP + H+ | cytosol | 2.7.1.49 | WP_008543180.1 | -
PMPK: Phosphomethylpyrimidine kinase | 4-Amino-2-methyl-5-phosphomethylpyrimidine + ATP → 2-Methyl-4-amino-5-hydroxymethylpyrimidine diphosphate + ADP | cytosol | 2.7.4.7 | WP_008543180.1 | -
ICHORS: Isochorismate synthase | Chorismate ⇌ Isochorismate | cytosol | 5.4.4.2 | - | -
NADDP: NAD diphosphatase | H2O + NAD+ → AMP + 2 H+ + NMN | cytosol | 3.6.1.9 | WP_008543661.1 | -
NMNAT: Nicotinamide-nucleotide adenylyltransferase | ATP + H+ + NMN → NAD+ + Diphosphate | cytosol | 2.7.7.18 | WP_008543106.1 | -
NADK: NAD kinase | ATP + NAD+ → ADP + H+ + NADP+ | cytosol | 2.7.1.23 | WP_008542770.1 | -
NADS1: NAD synthase (nh3) | ATP + Deamino-NAD+ + Ammonium → AMP + H+ + NAD+ + Diphosphate | cytosol | 6.3.1.5 | WP_008540890.1 or WP_008541340.1 | -
NNAM: Nicotinamidase | H2O + Nicotinamide → Nicotinate + Ammonium | cytosol | 3.5.1.19 | - | -
NAMNPP: Nicotinic acid mononucleotide pyrophosphorylase | ATP + H2O + Nicotinate + 5-Phospho-alpha-D-ribose 1-diphosphate → ADP + Nicotinate D-ribonucleotide + Phosphate + Diphosphate | cytosol | 6.3.4.21 | WP_008543948.1 | -
PNTK: Pantothenate kinase | ATP + (R)-Pantothenate → D-4'-Phosphopantothenate + ADP + H+ | cytosol | 2.7.1.33 | WP_008540340.1 | -
PPNCL2: Phosphopantothenate-cysteine ligase | D-4'-Phosphopantothenate + CTP + L-Cysteine → N-((R)-4-Phosphopantothenoyl)-L-cysteine + CMP + H+ + Diphosphate | cytosol | 6.3.2.5 | WP_008542960.1 | -
PPCDC: Phosphopantothenoylcysteine decarboxylase | N-((R)-4-Phosphopantothenoyl)-L-cysteine + H+ → CO2 + Pantetheine 4'-phosphate | cytosol | 4.1.1.36 | WP_008542960.1 | -
PTPATi: Pantetheine-phosphate adenylyltransferase | ATP + H+ + Pantetheine 4'-phosphate → Dephospho-CoA + Diphosphate | cytosol | 2.7.7.3 | WP_087943863.1 | -
DPCOAK: Dephospho-CoA kinase | ATP + Dephospho-CoA → ADP + CoA + H+ | cytosol | 2.7.1.24 | WP_008542052.1 | -
PYDXNK: Pyridoxine kinase | ATP + Pyridoxine → ADP + H+ + Pyridoxine 5'-phosphate | cytosol | 2.7.1.35 | - | -
RBFK: Riboflavin kinase | ATP + Riboflavin → ADP + FMN + H+ | cytosol | 2.7.1.26 | WP_008542963.1 | -
FMNAT: FMN adenylyltransferase | ATP + FMN + H+ → FAD + Diphosphate | cytosol | 2.7.7.2 | WP_008542963.1 | -
SUCBZS: O-succinylbenzoate-CoA synthase | 2-Succinyl-6-hydroxy-2,4-cyclohexadiene-1-carboxylate → H2O + O-Succinylbenzoate | cytosol | 4.2.1.113 | - | -
SUCBZL: O-succinylbenzoate-CoA ligase | ATP + CoA + O-Succinylbenzoate → AMP + Diphosphate + O-Succinylbenzoyl-CoA | cytosol | 6.2.1.26 | WP_008541936.1 | -
DHNCOAS: 1,4-dihydroxy-2-napthoyl-CoA synthase | H+ + O-Succinylbenzoyl-CoA → 1,4-dihydroxy-2-napthoyl-CoA + H2O | cytosol | - | WP_008541938.1 | -
DHNCOAT: 1,4-dihydroxy-2-napthoyl-CoA thioesterase | 1,4-dihydroxy-2-napthoyl-CoA + H2O → CoA + 1,4-Dihydroxy-2-naphthoate + H+ | cytosol | - | WP_008540935.1 | -
NPHS: Naphthoate synthase | O-Succinylbenzoyl-CoA → CoA + 1,4-Dihydroxy-2-naphthoate | cytosol | 4.1.3.36 | WP_008541938.1 | -
CPPPGO: Coproporphyrinogen oxidase (O2 required) | Coproporphyrinogen III + 2 H+ + O2 → 2 CO2 + 2 H2O + Protoporphyrinogen IX | cytosol | 1.3.3.3 | WP_008543498.1 | -
PPPGO: Protoporphyrinogen oxidase (aerobic) | 1.5 O2 + Protoporphyrinogen IX → 3 H2O + Protoporphyrin | cytosol | 1.3.3.4 | WP_008541550.1 | -
FCLT: Ferrochelatase | Fe2+ + Protoporphyrin → 2 H+ + Protoheme | cytosol | 4.99.1.1 | WP_008541372.1 | -
CPPPGO2: Oxygen Independent coproporphyrinogen-III oxidase | 2 S-Adenosyl-L-methionine + Coproporphyrinogen III → 2 CO2 + 2 5'-Deoxyadenosine + 2 L-Methionine + Protoporphyrinogen IX | cytosol | 1.3.99.22 | WP_008542832.1 | -
G1SAT: Glutamate-1-semialdehyde aminotransferase | L-Glutamate 1-semialdehyde ⇌ 5-Amino-4-oxopentanoate | cytosol | 5.4.3.8 | WP_040765032.1 | -
PPBNGS: Porphobilinogen synthase | 2 5-Amino-4-oxopentanoate → H+ + 2 H2O + Porphobilinogen | cytosol | 4.2.1.24 | WP_008540454.1 | -
HMBS: Hydroxymethylbilane synthase | H2O + 4 Porphobilinogen → Hydroxymethylbilane + 4 Ammonium | cytosol | 4.3.1.8 | WP_008540888.1 | -
UPP3S: Uroporphyrinogen-III synthase | Hydroxymethylbilane → H2O + Uroporphyrinogen III | cytosol | 4.2.1.75 | WP_008540889.1 | -
UPPDC1: Uroporphyrinogen decarboxylase (uroporphyrinogen III) | 4 H+ + Uroporphyrinogen III → 4 CO2 + Coproporphyrinogen III | cytosol | 4.1.1.37 | WP_008540290.1 | -
GLUTRR: Glutamyl-tRNA reductase | L-Glutamyl-tRNA(Glu) + H+ + NADPH → L-Glutamate 1-semialdehyde + NADP+ + TRNA (Glu) | cytosol | 1.2.1.70 | WP_008541553.1 | -
GLUTRS: Glutamyl-tRNA synthetase | ATP + L-Glutamate + TRNA (Glu) → AMP + L-Glutamyl-tRNA(Glu) + Diphosphate | cytosol | 6.1.1.24 | WP_008543046.1 | -

Genes: WP_008542612.1, WP_008543764.1, WP_008542478.1, WP_008541247.1, WP_008543506.1, WP_008543424.1, WP_008543134.1, WP_008543915.1, WP_008543498.1, WP_008542832.1, WP_008540659.1, WP_008542366.1, WP_008540336.1, WP_008541938.1, WP_008540935.1, WP_040763284.1, WP_008543688.1, WP_008540876.1, WP_008543079.1, WP_008541796.1, WP_050816160.1, WP_008542048.1, WP_008543285.1, WP_008542052.1, WP_008543584.1, WP_087943864.1, WP_008542755.1, WP_008541372.1, WP_008542963.1, WP_040765032.1, WP_008542682.1, WP_008542821.1, WP_008541553.1, WP_008543046.1, WP_008541286.1, WP_008541803.1, WP_008543445.1, WP_008541394.1, WP_008540888.1, WP_008543180.1, WP_040763258.1, WP_008542728.1, WP_008542729.1, WP_008542727.1, WP_008542644.1, WP_008541740.1, WP_008541245.1, WP_087943801.1, WP_008541243.1, WP_008543461.1, WP_008543661.1, WP_008542770.1, WP_008540890.1, WP_008541340.1, WP_008543948.1, WP_008543106.1, WP_008542053.1, WP_008540596.1, WP_008543165.1, WP_008543946.1, WP_008540340.1, WP_008540454.1, WP_008542960.1, WP_008541550.1, WP_087943863.1, WP_008541936.1, WP_008542314.1, WP_008543253.1, WP_008542753.1, WP_008543603.1, WP_008540889.1, WP_008540290.1